Organism: Mus musculus
Category: Metabolic
Propagated by homology from PW038892

## Description
A triglyceride (TG, triacylglycerol, TAG, or triacylglyceride) is an ester derived from glycerol and three fatty acids. Triglycerides are the main constituents of body fat in humans and other animals, as well as vegetable fat. They are also present in the blood to enable the bidirectional transference of adipose fat and blood glucose from the liver, and are a major component of human skin oils (Wikipedia). De novo biosynthesis of triglycerides is also known as the phosphatidic acid pathway, and it is mainly associated with the liver and adipose tissue. All membrane-localized enzymes are coloured dark green in the image. First, dihydroxyacetone phosphate (or glycerone phosphate) from glycolysis is used by the cytosolic enzyme glycerol-3-phosphate dehydrogenase [NAD(+)] to synthesize sn-glycerol 3-phosphate. Second, the mitochondrial outer membrane enzyme glycerol-3-phosphate acyltransferase esterifies an acyl-group to the sn-1 position of sn-glycerol 3-phosphate to form 1-acyl-sn-glycerol 3-phosphate (lysophosphatidic acid or LPA). The next three steps are localized to the endoplasmic reticulum membrane. The enzyme 1-acyl-sn-glycerol-3-phosphate acyltransferase converts LPA into phosphatidic acid (1,2-diacyl-sn-glycerol 3-phosphate) by esterifying an acyl-group to the sn-2 position of the glycerol backbone. Next, magnesium-dependent phosphatidate phosphatase catalyzes the conversion of phosphatidic acid into diacylglycerol. Last, the enzyme diacylglycerol O-acyltransferase synthesizes triacylglycerol from diacylglycerol and a fatty acyl-CoA.

## Proteins
Diacylglycerol O-acyltransferase 1 (Dgat1, Q9Z2A7); Glycerol-3-phosphate acyltransferase 1, mitochondrial (Gpam, Q61586); Phosphatidate phosphatase LPIN1 (Lpin1, Q91ZP3); 1-acyl-sn-glycerol-3-phosphate acyltransferase beta (Agpat2, Q8K3K7); Glycerol-3-phosphate dehydrogenase [NAD(+)], cytoplasmic (Gpd1, P13707)

## Metabolites
Anteisoheneicosanoyl-CoA; Coenzyme A; DG(a-21:0/15:0/0:0); Dihydroxyacetone phosphate; Glycerol 3-phosphate; Hydrogen Ion; LPA(a-21:0/0:0); NAD; NADH; PA(a-21:0/15:0); Pentadecanoyl-CoA; Phosphate; Stearoyl-CoA; TG(a-21:0/15:0/18:0); Water

## Reactions and transport
1. NADH + Dihydroxyacetone phosphate + Hydrogen Ion => NAD + Glycerol 3-phosphate; catalyst: Glycerol-3-phosphate dehydrogenase [NAD(+)], cytoplasmic (Gpd1)
2. Anteisoheneicosanoyl-CoA + Glycerol 3-phosphate => Coenzyme A + LPA(a-21:0/0:0); catalyst: Glycerol-3-phosphate acyltransferase 1, mitochondrial (Gpam)
3. Transport: LPA(a-21:0/0:0) [Mitochondrial Outer Membrane] => LPA(a-21:0/0:0) [Endoplasmic Reticulum Membrane]
4. Pentadecanoyl-CoA + LPA(a-21:0/0:0) => Coenzyme A + PA(a-21:0/15:0); catalyst: 1-acyl-sn-glycerol-3-phosphate acyltransferase beta (Agpat2)
5. Water + PA(a-21:0/15:0) => DG(a-21:0/15:0/0:0) + Phosphate; catalyst: Phosphatidate phosphatase LPIN1 (Lpin1)
6. DG(a-21:0/15:0/0:0) + Stearoyl-CoA => Coenzyme A + TG(a-21:0/15:0/18:0); catalyst: Diacylglycerol O-acyltransferase 1 (Dgat1)

## Linked pathways
Glycolysis via Dihydroxyacetone phosphate

## References
PMID 8944226

Pathway: De Novo Triacylglycerol Biosynthesis TG(a-21:0/15:0/18:0) (SMP0103124, PW104164)